Cell wall biosynthesis in Escherichia coli O104 H4 str 11 4404
Subsystem of AGORA2 Escherichia coli O104 H4 str 11 4404, a genome-scale metabolic model of Escherichia coli O104 H4 str 11 4404, version 2.01. It holds 39 reactions and 36 genes.

reaction | equation | compartment | EC | gene rule | PMID
R07384 | CMP + 2 H+ + Plasmenylethanolamine <=> 1-Alkenyl-2-acylglycerol + CDP-ethanolamine(1-) | cytosol | - | EUHG_RS09130 or WP_000964131.1 | -
Ethanolamine ammonia-lyase | Ethanolamine => Acetaldehyde + Ammonium | cytosol | 4.3.1.7 | EUHG_RS20095 or (WP_000372364.1 or EUHG_RS20100) or (EUHG_RS03080 or WP_000423729.1) | -
Ethanolamine phosphorylase | Ethanolamine + phosphate => (2-Aminoethyl)phosphonate + Hydrogen peroxide | cytosol | 4.99.1.- | EUHG_RS15300 | -
glucosamine-1-phosphate N-acetyltransferase | Acetyl-CoA + D-Glucosamine 1-phosphate => N-Acetyl-D-glucosamine 1-phosphate + CoA + H+ | cytosol | 2.3.1.157 | 1068614.3.2562_5_4.peg | -
glutamine synthetase (uaaAgld) | ATP + Ammonium + Undecaprenyl-diphospho-N-acetylmuramoyl-(N-acetylglucosamine)-L-alanyl-D-glutamyl-L-lysyl-D-alanyl-D-alanine => ADP + H+ + phosphate + Undecaprenyl-diphospho-N-acetylmuramoyl-(N-acetylglucosamine)-L-alanyl-D-glutaminyl-L-lysyl-D-alanyl-D-alanine | cytosol | 6.3.1.2 | EUHG_RS12370 | -
3-hydroxybutyryl-CoA dehydrogenase | 3-hydroxyadipyl-CoA + NAD+ => 2 H+ + NADH + 3-Oxoadipyl-CoA | cytosol | 1.1.1.157 | - | -
Hexadecanoyl(palmitoyl)-glycerol-3-phosphate O-acyltransferase | Glycerol 3-phosphate + fa6coa,Iso-C16:0 CoA Isohexadecanoyl-CoA <=> 1-hexadecanoyl-sn-glycerol 3-phosphate + CoA | cytosol | - | (EUHG_RS11475 or WP_001272796.1) or (EUHG_RS16735 and EUHG_RS03285) | -
phosphoglucosamine mutase | D-Glucosamine 1-phosphate <=> D-Glucosamine 6-phosphate | cytosol | 5.4.2.10 | 1068614.3.1911_3.peg | -
Stearoyl-glycerol-3-phosphate O-acyltransferase | Glycerol 3-phosphate + Stearoyl-CoA (n-C18:0CoA) => 1-octadecanoyl-sn-glycerol 3-phosphate + CoA | cytosol | - | (EUHG_RS11475 or WP_001272796.1) or (EUHG_RS03285 and EUHG_RS16735) | -
Tetradecanoyl-CoA(myristoyl)-glycerol-3-phosphate O-acyltransferase | Glycerol 3-phosphate + Tetradecanoyl-CoA (n-C14:0CoA) <=> 1-tetradecanoyl-sn-glycerol 3-phosphate + CoA | cytosol | - | (WP_001272796.1 or EUHG_RS11475) or (EUHG_RS03285 and EUHG_RS16735) | -
dTDP-4-amino-4,6-dideoxy-D-glucose transaminase | dTDP-4-dehydro-6-deoxy-alpha-D-glucose(2-) + L-glutamate => 2-Oxoglutarate + dTDP-4-amino-4,6-dideoxy-D-galactose | cytosol | 2.6.1.59 | EUHG_RS12775 | -
dTDP-4-amino-4,6-dideoxy-D-glucose acetyltransferase | Acetyl-CoA + dTDP-4-amino-4,6-dideoxy-D-galactose => CoA + dTDP-4-acetamido-4,6-dideoxy-D-galactose + H+ | cytosol | 2.3.1.210 | EUHG_RS12780 | -
DTDP-4-Dehydrorhamnose 3, 5-Epimerase | dTDP-4-dehydro-6-deoxy-alpha-D-glucose(2-) => dTDP-4-dehydro-6-deoxy-L-mannose(2-) | cytosol | 5.1.3.13 | - | -
myristoyl-lipoteichoic acid synthesis (n=24), linked, N-acetylglucosamine substituted | Myristoyllipoteichoic acid (n=24), linked, unsubstituted + 24 UDP-N-acetyl-alpha-D-glucosamine(2-) <=> 24 H+ + Myristoyllipoteichoic acid (n=24), linked, N-acetyl-D-glucosamine + 24 UDP | cytosol | 2.7.8.- | EUHG_RS12810 | -
palmitoyl-lipoteichoic acid synthesis (n=24), linked, N-acetylglucosamine substituted | Palmitoyllipoteichoic acid (n=24), linked, unsubstituted + 24 UDP-N-acetyl-alpha-D-glucosamine(2-) <=> 24 H+ + Palmitoyllipoteichoic acid (n=24), linked, N-acetyl-D-glucosamine + 24 UDP | cytosol | 2.7.8.- | EUHG_RS12810 | -
stearoyl-lipoteichoic acid synthesis (n=24), linked, N-acetylglucosamine substituted | Stearoyllipoteichoic acid (n=24), linked, unsubstituted + 24 UDP-N-acetyl-alpha-D-glucosamine(2-) <=> 24 H+ + Stearoyllipoteichoic acid (n=24), linked, N-acetyl-D-glucosamine + 24 UDP | cytosol | 2.7.8.- | EUHG_RS12810 | -
anteisopentadecanoyl-lipoteichoic acid synthesis (n=24), linked, N-acetylglucosamine substituted | Anteisopentadecanoyllipoteichoic acid (n=24), linked, unsubstituted + 24 UDP-N-acetyl-alpha-D-glucosamine(2-) <=> Anteisopentadecanoyllipoteichoic acid (n=24), linked, N-acetyl-D-glucosamine + 24 H+ + 24 UDP | cytosol | 2.7.8.- | EUHG_RS12810 | -
anteisoheptadecanoyl-lipoteichoic acid synthesis (n=24), linked, N-acetylglucosamine substituted | Anteisoheptadecanoyllipoteichoic acid (n=24), linked, unsubstituted + 24 UDP-N-acetyl-alpha-D-glucosamine(2-) <=> Anteisoheptadecanoyllipoteichoic acid (n=24), linked, N-acetyl-D-glucosamine + 24 H+ + 24 UDP | cytosol | 2.7.8.- | EUHG_RS12810 | -
isotetradecanoyl-lipoteichoic acid synthesis (n=24), linked, N-acetylglucosamine substituted | Isotetradecanoyllipoteichoic acid (n=24), linked, unsubstituted + 24 UDP-N-acetyl-alpha-D-glucosamine(2-) <=> 24 H+ + Isotetradecanoyllipoteichoic acid (n=24), linked, N-acetyl-D-glucosamine + 24 UDP | cytosol | 2.7.8.- | EUHG_RS12810 | -
isopentadecanoyl-lipoteichoic acid synthesis (n=24), linked, N-acetylglucosamine substituted | Isopentadecanoyllipoteichoic acid (n=24), linked, unsubstituted + 24 UDP-N-acetyl-alpha-D-glucosamine(2-) <=> 24 H+ + Isopentadecanoyllipoteichoic acid (n=24), linked, N-acetyl-D-glucosamine + 24 UDP | cytosol | 2.7.8.- | EUHG_RS12810 | -
isohexadecanoyl-lipoteichoic acid synthesis (n=24), linked, N-acetylglucosamine substituted | Isohexadecanoyllipoteichoic acid (n=24), linked, unsubstituted + 24 UDP-N-acetyl-alpha-D-glucosamine(2-) <=> 24 H+ + Isohexadecanoyllipoteichoic acid (n=24), linked, N-acetyl-D-glucosamine + 24 UDP | cytosol | 2.7.8.- | EUHG_RS12810 | -
isoheptadecanoyl-lipoteichoic acid synthesis (n=24), linked, N-acetylglucosamine substituted | Isoheptadecanoyllipoteichoic acid (n=24), linked, unsubstituted + 24 UDP-N-acetyl-alpha-D-glucosamine(2-) <=> 24 H+ + Isoheptadecanoyllipoteichoic acid (n=24), linked, N-acetyl-D-glucosamine + 24 UDP | cytosol | 2.7.8.- | EUHG_RS12810 | -
UDP-N-acetylenolpyruvoylglucosamine reductase | H+ + NADPH + UDP-N-acetyl-3-O-(1-carboxyvinyl)-D-glucosamine => NADP+ + UDP-N-acetylmuramate | cytosol | 1.1.1.158 | WP_001016695.1 or EUHG_RS11850 | -
UDP-N-acetylmuramoyl-L-alanine synthetase | L-alanine + ATP + UDP-N-acetylmuramate => ADP + H+ + phosphate + UDP-N-acetylmuramoyl-L-alanine | cytosol | 6.3.2.8 | EUHG_RS09110 or (WP_000919231.1 or WP_000044868.1) | -
UDP-N-acetylmuramoyl-L-alanyl-D-glutamate synthetase | ATP + D-Glutamate + UDP-N-acetylmuramoyl-L-alanine => ADP + H+ + phosphate + UDP-N-acetylmuramoyl-L-alanyl-D-glutamate | cytosol | 6.3.2.9 | EUHG_RS09125 | -
UDP-N-acetylmuramoyl-L-alanyl-D-glutamate:L-lysine ligase | ATP + L-lysine + UDP-N-acetylmuramoyl-L-alanyl-D-glutamate <=> ADP + H+ + phosphate + UDP-N-acetylmuramoyl-L-alanyl-alpha-D-glutamyl-L-lysine | cytosol | - | WP_000192748.1 or EUHG_RS17855 | -
UDP-N-acetylmuramoyl-L-alanyl-D-glutamyl-meso-2,6-diaminopimelate synthetase | meso-2,6-Diaminoheptanedioate + ATP + UDP-N-acetylmuramoyl-L-alanyl-D-glutamate => ADP + H+ + phosphate + UDP-N-acetylmuramoyl-L-alanyl-D-gamma-glutamyl-meso-2,6-diaminopimelate | cytosol | 6.3.2.13 | EUHG_RS09140 | -
UDP-N-acetylmuramoyl-L-alanyl-D-glutamyl-meso-2,6-diaminopimeloyl-D-alanyl-D-alanine synthetase | D-Alanyl-D-alanine + ATP + UDP-N-acetylmuramoyl-L-alanyl-D-gamma-glutamyl-meso-2,6-diaminopimelate => ADP + H+ + phosphate + UDP-N-acetylmuramoyl-L-alanyl-D-glutamyl-meso-2,6-diaminopimeloyl-D-alanyl-D-alanine | cytosol | 6.3.2.15 | - | -
phospho-N-acetylmuramoyl-pentapeptide-transferase (meso-2,6-diaminopimelate) | Undecaprenyl phosphate + UDP-N-acetylmuramoyl-L-alanyl-D-glutamyl-meso-2,6-diaminopimeloyl-D-alanyl-D-alanine => Undecaprenyl-diphospho-N-acetylmuramoyl-L-alanyl-D-glutamyl-meso-2,6-diaminopimeloyl-D-alanyl-D-alanine + UMP | cytosol | 2.7.8.13 | WP_000964131.1 or EUHG_RS09130 | -
UDP-N-acetylglucosamine-N-acetylmuramyl-(pentapeptide)pyrophosphoryl-undecaprenol N-acetylglucosamine transferase | UDP-N-acetyl-alpha-D-glucosamine(2-) + Undecaprenyl-diphospho-N-acetylmuramoyl-L-alanyl-D-glutamyl-meso-2,6-diaminopimeloyl-D-alanyl-D-alanine => H+ + Undecaprenyl-diphospho-N-acetylmuramoyl-(N-acetylglucosamine)-L-ala-D-glu-meso-2,6-diaminopimeloyl-D-ala-D-ala + UDP | cytosol | 2.4.1.227 | WP_000016559.1 or EUHG_RS09115 | -
glutamine synthetase (uaagmda) | ATP + Ammonium + Undecaprenyl-diphospho-N-acetylmuramoyl-(N-acetylglucosamine)-L-ala-D-glu-meso-2,6-diaminopimeloyl-D-ala-D-ala => ADP + H+ + phosphate + Undecaprenyl-diphospho-N-acetylmuramoyl-(N-acetylglucosamine)-L-alanyl-D-glutaminyl-meso-2,6-diaminopimeloyl-D-alanyl-D-alanine | cytosol | 6.3.1.2 | EUHG_RS12370 | -
Peptidoglycan subunit synthesis | Peptidoglycan polymer (n-1 subunits) + H+ + Undecaprenyl-diphospho-N-acetylmuramoyl-(N-acetylglucosamine)-L-ala-D-glu-meso-2,6-diaminopimeloyl-D-ala-D-ala => Peptidoglycan polymer (n subunits) + CO2 + Undecaprenyl diphosphate | cytosol | - | EUHG_RS08830 or EUHG_RS15165 | -
undecaprenyl-diphosphatase | H2O + Undecaprenyl diphosphate => H+ + phosphate + Undecaprenyl phosphate | cytosol | 3.6.1.27 | EUHG_RS16745 or WP_001305111.1 or WP_000892317.1 | -
UDP-N-acetylglucosamine:undecaprenylphosphate N-acetylglucosamine -1-phosphate transferase | UDP-N-acetyl-alpha-D-glucosamine(2-) + Undecaprenyl phosphate => UMP + Undecaprenyl diphospho N-acetyl-glucosamine | cytosol | 2.7.8.33 | EUHG_RS12810 | -
phospho-N-acetylmuramoyl-pentapeptide-transferase (gamma-glutamate) | UDP-N-acetylmuramoyl-L-alanyl-gamma-D-glutamyl-L-lysyl-D-alanyl-D-alanine + Undecaprenyl phosphate => Undecaprenyl-diphospho-N-acetylmuramoyl-L-alanyl-gamma-D-glutamyl-L-lysyl-D-alanyl-D-alanine + UMP | cytosol | 2.7.8.13 | WP_000964131.1 or EUHG_RS09130 | -
UDP-N-acetylglucosamine-N-acetylmuramyl-(pentapeptide)pyrophosphoryl-undecaprenol N-acetylglucosamine transferase | Undecaprenyl-diphospho-N-acetylmuramoyl-L-alanyl-gamma-D-glutamyl-L-lysyl-D-alanyl-D-alanine + UDP-N-acetyl-alpha-D-glucosamine(2-) => H+ + Undecaprenyl-diphospho-N-acetylmuramoyl-(N-acetylglucosamine)-L-alanyl-gamma-D-glutamyl-L-lysyl-D-alanyl-D-alanine + UDP | cytosol | 2.4.1.227 | WP_000016559.1 or EUHG_RS09115 | -
glutamine synthetase (uaaGgla) | ATP + Ammonium + Undecaprenyl-diphospho-N-acetylmuramoyl-(N-acetylglucosamine)-L-alanyl-gamma-D-glutamyl-L-lysyl-D-alanyl-D-alanine => ADP + H+ + phosphate + Undecaprenyl-diphospho-N-acetylmuramoyl-(N-acetylglucosamine)-L-alanyl-D-isoglutaminyl-L-lysyl-D-alanyl-D-alanine | cytosol | 6.3.1.2 | EUHG_RS12370 | -
Undecaprenyl diphosphate synthase | Farnesyl diphosphate + 8 Isopentenyl diphosphate => 8 Diphosphate + Undecaprenyl diphosphate | cytosol | 2.5.1.31 | EUHG_RS08715 | -
URFGTT | 2-Octaprenyl-6-methoxy-1,4-benzoquinone + S-Adenosyl-L-methionine => 2-Octaprenyl-3-methyl-6-methoxy-1,4-benzoquinone + S-Adenosyl-L-homocysteine + H+ | cytosol | 2.1.1.- | 1068614.3.2660_13.peg | -

Genes: EUHG_RS12810, WP_000192748.1, EUHG_RS17855, EUHG_RS09130, WP_000964131.1, EUHG_RS20095, WP_000372364.1, EUHG_RS20100, EUHG_RS03080, WP_000423729.1, EUHG_RS15300, 1068614.3.2562_5_4.peg, EUHG_RS12370, EUHG_RS11475, WP_001272796.1, EUHG_RS16735, EUHG_RS03285, EUHG_RS08830, EUHG_RS15165, 1068614.3.1911_3.peg, EUHG_RS12780, EUHG_RS12775, EUHG_RS09140, WP_000016559.1, EUHG_RS09115, EUHG_RS09125, EUHG_RS09110, WP_000919231.1, WP_000044868.1, WP_001016695.1, EUHG_RS11850, EUHG_RS16745, WP_001305111.1, WP_000892317.1, EUHG_RS08715, 1068614.3.2660_13.peg